One subsystem of AGORA2 Lactobacillus paracasei LC2W, a genome-scale metabolic model of Lactobacillus paracasei LC2W, version 2.01: 5 reactions and 5 genes.
Reactions are grouped by the subsystem they have in other AGORA2 strains.

1. GD1b synthase
   CMP-N-acetyl-beta-neuraminate(2-) + ganglioside GM1 ⇌ CMP + GD1b + proton  (cytoplasm)
   Genes: LC2W_RS08765

2. GD2 synthase
   N-Acetyl-D-galactosaminyl-1,4-beta-N-acetylneuraminyl-2,3-alpha-D- galactosyl-1,4-beta-D-glucosylceramide + CMP-N-acetyl-beta-neuraminate(2-) ⇌ CMP + GD2 + proton  (cytoplasm)
   Genes: LC2W_RS08765

3. GQ1 synthase
   CMP-N-acetyl-beta-neuraminate(2-) + GT1a ⇌ CMP + GQ1 + proton  (cytoplasm)
   Genes: LC2W_RS08765

4. GT1b synthase
   CMP-N-acetyl-beta-neuraminate(2-) + N-acetylneuraminosyl-D-galactosyl-N-acetyl-D-galactosaminyl-(N-acetylneuraminosyl)-D-galactosyl-D-glucosylceramide dianion ⇌ CMP + GT1b + proton  (cytoplasm)
   Genes: LC2W_RS08765

5. Sialidase, Cytosol (Neu2)
   GT1b + Water → N-acetylneuraminate + GD1b  (cytoplasm)
   Genes: WP_003593085.1 or LC2W_RS02540 or LC2W_RS03780 or LC2W_RS13565
   MetaNetX MNXR85310

Subsystem: O-glycan degradation